One subsystem of 16bestgem Ectocarpus sp7, a genome-scale metabolic model of Ectocarpus: 4 reactions and 4 genes.

reaction | equation | compartment | EC | gene rule | PMID
2-Methyl-3-phytyl-1,4-naphthoquinone:oxidized-dithiothreitol | vitamin K 2,3-epoxide + a protein with reduced L-cysteine residues => phylloquinone + H2O + a protein with a disulfide bond | cytosol | - | Ec_21_003590_1 | -
RXN-19671 | NAD(P)H + phylloquinone + H+ => NAD(P)+ + phylloquinol | cytosol | - | (Ec_02_005960_1) or (Ec_28_000580_1) | -
gamma-glutamyl carboxylase | CO2 + a [protein]-α-L-glutamate + phylloquinol + dioxygen => a [protein] 4-carboxy-L-glutamate + vitamin K 2,3-epoxide + H+ + H2O | cytosol | - | Ec_04_006120_1 | -
RXN-19672 | phylloquinone + a protein with reduced L-cysteine residues => phylloquinol + a protein with a disulfide bond | cytosol | - | Ec_21_003590_1 | -

Genes: Ec_21_003590_1, Ec_04_006120_1, Ec_02_005960_1, Ec_28_000580_1

Subsystem: vitamin K-epoxide cycle